One subsystem of AGORA2 Helicobacter pylori Hp P 25c, a genome-scale metabolic model of Helicobacter pylori Hp P 25c, version 2.01: 9 reactions and 17 genes.
Reactions are grouped by the subsystem they have in other AGORA2 strains.

reaction | equation | compartment | EC | gene rule | PMID
Acetyl-CoA:carbon-dioxide ligase (ADP-forming) | Acetyl-CoA + Carboxybiotin-carboxyl-carrier protein -> Holocarboxylase (biotin covalent bound to Lys residue of apoC) + Malonyl-CoA | cytoplasm | 6.4.1.2 | AYS75_RS05585 and AYS75_RS03195 | -
acetate kinase | Acetate + ATP <-> Acetyl phosphate + ADP | cytoplasm | 2.7.2.1 | WP_000404802.1 or AYS75_RS05350 | -
phosphotransacetylase | Acetyl-CoA + phosphate <-> Acetyl phosphate + CoA | cytoplasm | 2.3.1.8 | AYS75_RS05355 or WP_001191484.1 | -
Acyl-CoA hydrolase | Acyl coenzyme A + H2O <-> R total + CoA + 2 H+ | cytoplasm | - | AYS75_RS05275 | -
(R)-Acetoin racemase | (R)-Acetoin <-> (S)-Acetoin | cytoplasm | - | AYS75_RS07970 or WP_000861414.1 | -
(S)-alpha-hydroxyglutarate dehydrogenase | NAD+ + (S)-2-Hydroxyglutarate <-> 2-Oxoglutarate + H+ + NADH | cytoplasm | - | WP_000285056.1 | -
alcohol dehydrogenase (glycerol) | D-Glyceraldehyde + H+ + NADH <-> Glycerol + NAD+ | cytoplasm | 1.1.1.1 | AYS75_RS03325 or AYS75_RS07925 | -
Pyruvate-flavodoxin oxidoreductase (EC 1.2.7.-) | Acetyl-CoA + CO2 + Reduced ferredoxin <-> CoA + Oxidized ferredoxin + H+ + Pyruvate | cytoplasm | 1.2.7.1 | AYS75_RS05895 or AYS75_RS05910 or AYS75_RS05905 or AYS75_RS05900 | -
2-aceto-2-hydroxybutanoate synthase | 2-Oxobutanoate + H+ + Pyruvate -> (S)-2-Aceto-2-hydroxybutanoate + CO2 | cytoplasm | 2.2.1.6 | WP_001232628.1 | -

Genes: AYS75_RS05585, AYS75_RS03195, WP_001232628.1, WP_000404802.1, AYS75_RS05350, AYS75_RS05275, AYS75_RS07970, WP_000861414.1, WP_000285056.1, AYS75_RS03325, AYS75_RS07925, AYS75_RS05895, AYS75_RS05910, AYS75_RS05905, AYS75_RS05900, AYS75_RS05355, WP_001191484.1

Subsystem: Pyruvate metabolism